Carbon metabolism - Labrenzia sp. CP4
KEGG pathway lap01200
Organism: Labrenzia sp. CP4 (Prokaryotes > Bacteria > Alphaproteobacteria > Labrenzia)
Genes are placed on KEGG's reference pathway by orthology. The organism may not use every step.
Only part of this genome's gene assignments is listed here.
Class: Pathway map

Carbon metabolism is the most basic aspect of life. This map presents an overall view of central carbon metabolism, where the number of carbons is shown for each compound denoted by a circle, excluding a cofactor (CoA, CoM, THF, or THMPT) that is replaced by an asterisk. The map contains carbon utilization pathways of glycolysis (map00010), pentose phosphate pathway (map00030), and citrate cycle (map00020), and six known carbon fixation pathways (map00710 and map00720) as well as some pathways of methane metabolism (map00680). The six carbon fixation pathways are: (1) reductive pentose phosphate cycle (Calvin cycle) in plants and cyanobacteria that perform oxygenic photosynthesis, (2) reductive citrate cycle in photosynthetic green sulfur bacteria and some chemolithoautotrophs, (3) 3-hydroxypropionate bi-cycle in photosynthetic green nonsulfur bacteria, two variants of 4-hydroxybutyrate pathways in Crenarchaeota called (4) hydroxypropionate-hydroxybutyrate cycle and (5) dicarboxylate-hydroxybutyrate cycle, and (6) reductive acetyl-CoA pathway in methanogenic bacteria.

Citrate cycle (TCA cycle, Krebs cycle) (module M00009, complete in this genome):
(1) Acetyl-CoA + Oxaloacetate <=> Citrate. Citrate + CoA <=> Acetyl-CoA + H2O + Oxaloacetate (R00351, EC 2.3.3.1). Catalysed by citrate synthase: ACP90_00215, ACP90_00220, gltA (ACP90_13920).
(2) Citrate => Isocitrate. Citrate <=> cis-Aconitate + H2O (R01325, EC 4.2.1.3). Catalysed by aconitate hydratase: ACP90_02310; aconitate hydratase 2 / 2-methylisocitrate dehydratase: ACP90_02315. Then: Isocitrate <=> cis-Aconitate + H2O (R01900, EC 4.2.1.3). Catalysed by aconitate hydratase: ACP90_02310; aconitate hydratase 2 / 2-methylisocitrate dehydratase: ACP90_02315. Alternatively: Citrate <=> Isocitrate (R01324, EC 4.2.1.3). Catalysed by aconitate hydratase: ACP90_02310; aconitate hydratase 2 / 2-methylisocitrate dehydratase: ACP90_02315.
(3) Isocitrate => 2-Oxoglutarate. Isocitrate + NADP+ <=> Oxalosuccinate + NADPH + H+ (R01899, EC 1.1.1.42). Catalysed by isocitrate dehydrogenase: ACP90_10870, ACP90_10945. Then: Oxalosuccinate <=> 2-Oxoglutarate + CO2 (R00268, EC 1.1.1.42). Catalysed by isocitrate dehydrogenase: ACP90_10870, ACP90_10945. Alternatively: Isocitrate + NADP+ <=> 2-Oxoglutarate + CO2 + NADPH + H+ (R00267, EC 1.1.1.42). Catalysed by isocitrate dehydrogenase: ACP90_10870, ACP90_10945.
(4) 2-Oxoglutarate + Enzyme N6-(lipoyl)lysine => [Dihydrolipoyllysine-residue succinyltransferase] S-succinyldihydrolipoyllysine. 2-Oxoglutarate + Thiamin diphosphate <=> 3-Carboxy-1-hydroxypropyl-ThPP + CO2 (R00621, EC 1.2.4.2). Catalysed by 2-oxoglutarate dehydrogenase E1 component: sucA (ACP90_25630). Then: 3-Carboxy-1-hydroxypropyl-ThPP + Enzyme N6-(lipoyl)lysine <=> [Dihydrolipoyllysine-residue succinyltransferase] S-succinyldihydrolipoyllysine + Thiamin diphosphate (R03316, EC 1.2.4.2). Catalysed by 2-oxoglutarate dehydrogenase E1 component: sucA. Alternatively: 2-Oxoglutarate + Enzyme N6-(lipoyl)lysine <=> [Dihydrolipoyllysine-residue succinyltransferase] S-succinyldihydrolipoyllysine + CO2 (R01700, EC 1.2.4.2). Catalysed by 2-oxoglutarate dehydrogenase E1 component: sucA.
(5) [Dihydrolipoyllysine-residue succinyltransferase] S-succinyldihydrolipoyllysine => Succinyl-CoA + Enzyme N6-(dihydrolipoyl)lysine. Succinyl-CoA + Enzyme N6-(dihydrolipoyl)lysine <=> CoA + [Dihydrolipoyllysine-residue succinyltransferase] S-succinyldihydrolipoyllysine (R02570, EC 2.3.1.61). Catalysed by 2-oxoglutarate dehydrogenase E2 component (dihydrolipoamide succinyltransferase): ACP90_25625.
(6) Enzyme N6-(dihydrolipoyl)lysine => Enzyme N6-(lipoyl)lysine. Enzyme N6-(dihydrolipoyl)lysine + NAD+ <=> Enzyme N6-(lipoyl)lysine + NADH + H+ (R07618, EC 1.8.1.4). Catalysed by dihydrolipoyl dehydrogenase: ACP90_14370, ACP90_25605.
(7) Succinyl-CoA <=> Succinate. ATP + Succinate + CoA <=> ADP + Orthophosphate + Succinyl-CoA (R00405, EC 6.2.1.5). Catalysed by succinyl-CoA synthetase alpha subunit: ACP90_25635; succinyl-CoA synthetase beta subunit: sucC (ACP90_25645).
(8) Succinate <=> Fumarate. Quinone + Succinate <=> Hydroquinone + Fumarate (R02164, EC 1.3.5.1). Catalysed by succinate dehydrogenase flavoprotein subunit: ACP90_25745; succinate dehydrogenase iron-sulfur subunit: ACP90_25735; succinate dehydrogenase cytochrome b subunit: ACP90_25755; succinate dehydrogenase membrane anchor subunit: ACP90_25750.
(9) Fumarate <=> (S)-Malate. (S)-Malate <=> Fumarate + H2O (R01082, EC 4.2.1.2). Catalysed by fumarate hydratase, class I: ACP90_16245; fumarate hydratase, class II: fumC (ACP90_13955).
(10) (S)-Malate <=> Oxaloacetate. (S)-Malate + NAD+ <=> Oxaloacetate + NADH + H+ (R00342, EC 1.1.1.37). Catalysed by malate dehydrogenase: ACP90_25650.

Glycolysis, core module involving three-carbon compounds (module M00002, complete in this genome):
(1) Glycerone phosphate <=> D-Glyceraldehyde 3-phosphate. D-Glyceraldehyde 3-phosphate <=> Glycerone phosphate (R01015, EC 5.3.1.1). Catalysed by triosephosphate isomerase (TIM): ACP90_14250.
(2) D-Glyceraldehyde 3-phosphate <=> 3-Phospho-D-glyceroyl phosphate. D-Glyceraldehyde 3-phosphate + Orthophosphate + NAD+ <=> 3-Phospho-D-glyceroyl phosphate + NADH + H+ (R01061, EC 1.2.1.12). Catalysed by glyceraldehyde 3-phosphate dehydrogenase (phosphorylating): gapA (ACP90_04785), ACP90_07645, ACP90_23550.
(3) 3-Phospho-D-glyceroyl phosphate <=> 3-Phospho-D-glycerate. ATP + 3-Phospho-D-glycerate <=> ADP + 3-Phospho-D-glyceroyl phosphate (R01512, EC 2.7.2.3). Catalysed by phosphoglycerate kinase: pgk (ACP90_04770).
(4) 3-Phospho-D-glycerate <=> 2-Phospho-D-glycerate. 2-Phospho-D-glycerate <=> 3-Phospho-D-glycerate (R01518, EC 5.4.2.11). Catalysed by 2,3-bisphosphoglycerate-dependent phosphoglycerate mutase: ACP90_05810, ACP90_26085.
(5) 2-Phospho-D-glycerate <=> Phosphoenolpyruvate. 2-Phospho-D-glycerate <=> Phosphoenolpyruvate + H2O (R00658, EC 4.2.1.11). Catalysed by enolase 1/2/3: eno (ACP90_14780).
(6) Phosphoenolpyruvate => Pyruvate. ATP + Pyruvate <=> ADP + Phosphoenolpyruvate (R00200, EC 2.7.1.40). Catalysed by pyruvate kinase: ACP90_04555.

Pentose phosphate pathway, non-oxidative phase, fructose-6P => ribose-5P (module M00007, complete in this genome):
(1) D-Fructose 6-phosphate + D-Glyceraldehyde 3-phosphate <=> D-Erythrose 4-phosphate + D-Xylulose 5-phosphate (R01067, EC 2.2.1.1). Catalysed by transketolase: ACP90_04790.
(2) D-Erythrose 4-phosphate + D-Fructose 6-phosphate <=> Sedoheptulose 7-phosphate + D-Glyceraldehyde 3-phosphate. Sedoheptulose 7-phosphate + D-Glyceraldehyde 3-phosphate <=> D-Erythrose 4-phosphate + D-Fructose 6-phosphate (R08575, EC 2.2.1.2). Catalysed by transaldolase: ACP90_03675, ACP90_25560.
(3) Sedoheptulose 7-phosphate + D-Glyceraldehyde 3-phosphate <=> D-Ribose 5-phosphate + D-Xylulose 5-phosphate (R01641, EC 2.2.1.1). Catalysed by transketolase: ACP90_04790.
(4) D-Xylulose 5-phosphate <=> D-Ribulose 5-phosphate. D-Ribulose 5-phosphate <=> D-Xylulose 5-phosphate (R01529, EC 5.1.3.1). Catalysed by ribulose-phosphate 3-epimerase: ACP90_11275.
(5) D-Ribulose 5-phosphate <=> D-Ribose 5-phosphate. D-Ribose 5-phosphate <=> D-Ribulose 5-phosphate (R01056, EC 5.3.1.6). Catalysed by ribose 5-phosphate isomerase A: ACP90_17580.

Glycine cleavage system (module M00621, complete in this genome):
(1) Glycine + Lipoylprotein <=> [Protein]-S8-aminomethyldihydrolipoyllysine + CO2 (R03425, EC 1.4.4.2). Catalysed by glycine cleavage system P protein (glycine dehydrogenase) subunit 1: ACP90_22870; glycine cleavage system P protein (glycine dehydrogenase) subunit 2: ACP90_22865.
(2) [Protein]-S8-aminomethyldihydrolipoyllysine + Tetrahydrofolate <=> Dihydrolipoylprotein + 5,10-Methylenetetrahydrofolate + Ammonia (R04125, EC 2.1.2.10). Catalysed by glycine cleavage system T protein (aminomethyltransferase): gcvT (ACP90_22885).
(3) Dihydrolipoylprotein => Lipoylprotein. Dihydrolipoylprotein + NAD+ <=> Lipoylprotein + NADH + H+ (R03815, EC 1.8.1.4). Catalysed by dihydrolipoyl dehydrogenase: ACP90_14370, ACP90_25605.
(4) From the substrate of step 2: Glycine + Tetrahydrofolate => Ammonia + 5,10-Methylenetetrahydrofolate. Glycine + Tetrahydrofolate + NAD+ <=> 5,10-Methylenetetrahydrofolate + Ammonia + CO2 + NADH + H+ (R01221, EC 1.4.1.27). Catalysed by glycine cleavage system P protein (glycine dehydrogenase) subunit 1: ACP90_22870; glycine cleavage system P protein (glycine dehydrogenase) subunit 2: ACP90_22865; dihydrolipoyl dehydrogenase: ACP90_14370, ACP90_25605; glycine cleavage system T protein (aminomethyltransferase): gcvT; glycine cleavage system H protein: ACP90_22880.

Serine biosynthesis, glycerate-3P => serine (module M00020, complete in this genome):
(1) 3-Phospho-D-glycerate => 3-Phosphonooxypyruvate. 3-Phospho-D-glycerate + NAD+ <=> 3-Phosphonooxypyruvate + NADH + H+ (R01513, EC 1.1.1.95). Catalysed by D-3-phosphoglycerate dehydrogenase / 2-oxoglutarate reductase: ACP90_04920, ACP90_09755, ACP90_21235.
(2) 3-Phosphonooxypyruvate => O-Phospho-L-serine. O-Phospho-L-serine + 2-Oxoglutarate <=> 3-Phosphonooxypyruvate + L-Glutamate (R04173, EC 2.6.1.52). Catalysed by phosphoserine aminotransferase: ACP90_04915.
(3) O-Phospho-L-serine => L-Serine. O-Phospho-L-serine + H2O <=> L-Serine + Orthophosphate (R00582, EC 3.1.3.3). Catalysed by phosphoserine phosphatase: ACP90_09485.

Propanoyl-CoA metabolism, propanoyl-CoA => succinyl-CoA (module M00741, complete in this genome):
(1) Propanoyl-CoA => (S)-Methylmalonyl-CoA. ATP + Propanoyl-CoA + HCO3- <=> ADP + Orthophosphate + (S)-Methylmalonyl-CoA (R01859, EC 6.4.1.3). Catalysed by propionyl-CoA carboxylase alpha subunit: ACP90_12920; propionyl-CoA carboxylase beta subunit: ACP90_12900.
(2) (S)-Methylmalonyl-CoA => (R)-Methylmalonyl-CoA. (R)-Methylmalonyl-CoA <=> (S)-Methylmalonyl-CoA (R02765, EC 5.1.99.1). Catalysed by methylmalonyl-CoA/ethylmalonyl-CoA epimerase: ACP90_13755.
(3) (R)-Methylmalonyl-CoA <=> Succinyl-CoA (R00833, EC 5.4.99.2). Catalysed by methylmalonyl-CoA mutase: ACP90_11655, ACP90_11660.

Cysteine biosynthesis, serine => cysteine (module M00021, complete in this genome):
(1) L-Serine => O-Acetyl-L-serine. L-Serine + Acetyl-CoA <=> O-Acetyl-L-serine + CoA (R00586, EC 2.3.1.30). Catalysed by serine O-acetyltransferase: ACP90_12170.
(2) O-Acetyl-L-serine + Hydrogen sulfide => L-Cysteine. O-Acetyl-L-serine + Hydrogen sulfide <=> L-Cysteine + Acetate (R00897, EC 2.5.1.47). Catalysed by cysteine synthase: ACP90_00320, ACP90_10540, ACP90_15515.

CAM (Crassulacean acid metabolism), light (module M00169, complete in this genome):
(1) (S)-Malate <=> Pyruvate + CO2. (S)-Malate + NADP+ <=> Pyruvate + CO2 + NADPH + H+ (R00216, EC 1.1.1.40). Catalysed by malate dehydrogenase (oxaloacetate-decarboxylating)(NADP+): ACP90_00730, ACP90_22655.
(2) Pyruvate => Phosphoenolpyruvate. ATP + Pyruvate + Orthophosphate <=> AMP + Phosphoenolpyruvate + Diphosphate (R00206, EC 2.7.9.1). Catalysed by pyruvate, orthophosphate dikinase: ACP90_12020.

Ethylmalonyl pathway (module M00373, partly present):
(1) Acetyl-CoA <=> Acetoacetyl-CoA. 2 Acetyl-CoA <=> CoA + Acetoacetyl-CoA (R00238, EC 2.3.1.9). Catalysed by acetyl-CoA C-acetyltransferase: ACP90_00025, ACP90_01510, ACP90_21650.
(2) Acetoacetyl-CoA <=> (R)-3-Hydroxybutanoyl-CoA. (R)-3-Hydroxybutanoyl-CoA + NADP+ <=> Acetoacetyl-CoA + NADPH + H+ (R01977, EC 1.1.1.36). Catalysed by acetoacetyl-CoA reductase: ACP90_01505.
(3) (R)-3-Hydroxybutanoyl-CoA <=> Crotonoyl-CoA. (R)-3-Hydroxybutanoyl-CoA <=> Crotonoyl-CoA + H2O (R03027, EC 4.2.1.55). Catalysed by 3-hydroxybutyryl-CoA dehydratase: ACP90_05605, ACP90_23150.
(4) Crotonoyl-CoA => (2S)-Ethylmalonyl-CoA. (2S)-Ethylmalonyl-CoA + NADP+ <=> Crotonoyl-CoA + CO2 + NADPH + H+ (R09291, EC 1.3.1.85). Catalysed by crotonyl-CoA carboxylase/reductase: ACP90_02770.
(5) (2S)-Ethylmalonyl-CoA <=> (2R)-Ethylmalonyl-CoA (R09979, EC 5.1.99.1). Catalysed by methylmalonyl-CoA/ethylmalonyl-CoA epimerase: ACP90_13755.
(6) (2R)-Ethylmalonyl-CoA <=> (2S)-Methylsuccinyl-CoA (R09292, EC 5.4.99.63). Catalysed by ethylmalonyl-CoA mutase: ACP90_02775.
(7) (2S)-Methylsuccinyl-CoA => 2-Methylfumaryl-CoA. (2S)-Methylsuccinyl-CoA + Electron-transferring flavoprotein <=> 2-Methylfumaryl-CoA + Reduced electron-transferring flavoprotein (R09293, EC 1.3.8.12). Catalysed by (2S)-methylsuccinyl-CoA dehydrogenase: ACP90_03340.
(8) 2-Methylfumaryl-CoA <=> L-erythro-3-Methylmalyl-CoA. L-erythro-3-Methylmalyl-CoA <=> 2-Methylfumaryl-CoA + H2O (R05076, EC 4.2.1.148). Catalysed by 2-methylfumaryl-CoA hydratase: ACP90_02630.
(9) L-erythro-3-Methylmalyl-CoA <=> Propanoyl-CoA + Glyoxylate. Propanoyl-CoA + Glyoxylate <=> L-erythro-3-Methylmalyl-CoA (R00934, EC 4.1.3.24). Catalysed by malyl-CoA/(S)-citramalyl-CoA lyase: ACP90_14745.
(10) Glyoxylate <=> L-Malyl-CoA. L-Malyl-CoA <=> Acetyl-CoA + Glyoxylate (R00473, EC 4.1.3.24). Catalysed by malyl-CoA/(S)-citramalyl-CoA lyase: ACP90_14745.
(11) L-Malyl-CoA => (S)-Malate. Reaction R10612.
(12) From the product of step 9: Propanoyl-CoA => (S)-Methylmalonyl-CoA. Reaction R01859 (ACP90_12920, ACP90_12900), as in step 1 of module M00741.
(13) (S)-Methylmalonyl-CoA => (R)-Methylmalonyl-CoA. Reaction R02765 (ACP90_13755), as in step 2 of module M00741.
(14) (R)-Methylmalonyl-CoA => Succinyl-CoA. Reaction R00833 (ACP90_11655, ACP90_11660), as in step 3 of module M00741.

3-Hydroxypropionate bi-cycle (module M00376, partly present):
(1) Acetyl-CoA => Malonyl-CoA. ATP + Acetyl-CoA + HCO3- <=> ADP + Orthophosphate + Malonyl-CoA (R00742, EC 6.4.1.2). Catalysed by acetyl-CoA carboxylase, biotin carboxylase subunit: ACP90_13485; acetyl-CoA carboxylase carboxyl transferase subunit alpha: ACP90_02595; acetyl-CoA carboxylase carboxyl transferase subunit beta: ACP90_00695; acetyl-CoA carboxylase biotin carboxyl carrier protein: ACP90_13490.
(2) Malonyl-CoA => 3-Oxopropanoate. Reaction R00740.
(3) 3-Oxopropanoate => 3-Hydroxypropanoate. Reaction R09289.
(4) 3-Hydroxypropanoate => 3-Hydroxypropionyl-CoA. Reaction R09286.
(5) 3-Hydroxypropionyl-CoA => Propenoyl-CoA. 3-Hydroxypropionyl-CoA <=> Propenoyl-CoA + H2O (R03045, EC 4.2.1.17). Catalysed by 3-hydroxyacyl-CoA dehydrogenase / enoyl-CoA hydratase / 3-hydroxybutyryl-CoA epimerase: ACP90_21660.
(6) Propenoyl-CoA => Propanoyl-CoA. Reaction R00919.
(7) Propanoyl-CoA => (S)-Methylmalonyl-CoA. Reaction R01859 (ACP90_12920, ACP90_12900), as in step 1 of module M00741.
(8) (S)-Methylmalonyl-CoA => (R)-Methylmalonyl-CoA. Reaction R02765 (ACP90_13755), as in step 2 of module M00741.
(9) (R)-Methylmalonyl-CoA => Succinyl-CoA. Reaction R00833 (ACP90_11655, ACP90_11660), as in step 3 of module M00741.
(10) Succinyl-CoA <=> Succinate. Reaction R00406.
(11) Succinate <=> Fumarate. Reaction R02164 (ACP90_25745, ACP90_25735, ACP90_25755, ACP90_25750), as in step 8 of module M00009.
(12) Fumarate <=> (S)-Malate. Reaction R01082 (ACP90_16245, fumC), as in step 9 of module M00009.
(13) (S)-Malate <=> L-Malyl-CoA. Reaction R00406.
(14) L-Malyl-CoA <=> Acetyl-CoA + Glyoxylate. Reaction R00473 (ACP90_14745), as in step 10 of module M00373.
(15) From the product of step 6: Propanoyl-CoA <=> L-erythro-3-Methylmalyl-CoA. Reaction R00934 (ACP90_14745), as in step 9 of module M00373.
(16) L-erythro-3-Methylmalyl-CoA <=> 2-Methylfumaryl-CoA. Reaction R05076 (ACP90_02630), as in step 8 of module M00373.
(17) 2-Methylfumaryl-CoA => 3-Methylfumaryl-CoA. Reaction R09283.
(18) 3-Methylfumaryl-CoA => (3S)-Citramalyl-CoA. 3-Methylfumaryl-CoA + H2O <=> (3S)-Citramalyl-CoA (R09282, EC 4.2.1.153). Catalysed by 3-methylfumaryl-CoA hydratase: ACP90_10505.
(19) (3S)-Citramalyl-CoA <=> Acetyl-CoA + Pyruvate (R00237, EC 4.1.3.25). Catalysed by malyl-CoA/(S)-citramalyl-CoA lyase: ACP90_14745.

Reductive pentose phosphate cycle (Calvin cycle) (module M00165, partly present):
(1) CO2 + D-Ribulose 1,5-bisphosphate => 3-Phospho-D-glycerate. Reaction R00024.
(2) 3-Phospho-D-glycerate <=> 3-Phospho-D-glyceroyl phosphate. Reaction R01512 (pgk), as in step 3 of module M00002.
(3) 3-Phospho-D-glyceroyl phosphate <=> D-Glyceraldehyde 3-phosphate. Reaction R01061 (gapA, ACP90_07645, ACP90_23550), as in step 2 of module M00002.
(4) D-Glyceraldehyde 3-phosphate <=> Glycerone phosphate. Reaction R01015 (ACP90_14250), as in step 1 of module M00002.
(5) D-Glyceraldehyde 3-phosphate + Glycerone phosphate <=> D-Fructose 1,6-bisphosphate. D-Fructose 1,6-bisphosphate <=> Glycerone phosphate + D-Glyceraldehyde 3-phosphate (R01068, EC 4.1.2.13). Catalysed by fructose-bisphosphate aldolase, class II: ACP90_04760.
(6) D-Fructose 1,6-bisphosphate => D-Fructose 6-phosphate. D-Fructose 1,6-bisphosphate + H2O <=> D-Fructose 6-phosphate + Orthophosphate (R00762, EC 3.1.3.11). Catalysed by fructose-1,6-bisphosphatase II / sedoheptulose-1,7-bisphosphatase: glpX (ACP90_16025).
(7) D-Fructose 6-phosphate + D-Glyceraldehyde 3-phosphate <=> D-Erythrose 4-phosphate + D-Xylulose 5-phosphate. Reaction R01067 (ACP90_04790), as in step 1 of module M00007.
(8) D-Erythrose 4-phosphate + Glycerone phosphate => Sedoheptulose 1,7-bisphosphate. Sedoheptulose 1,7-bisphosphate <=> Glycerone phosphate + D-Erythrose 4-phosphate (R01829, EC 4.1.2.13). Catalysed by fructose-bisphosphate aldolase, class II: ACP90_04760.
(9) From the product of step 7: D-Erythrose 4-phosphate + D-Fructose 6-phosphate <=> Sedoheptulose 7-phosphate + D-Glyceraldehyde 3-phosphate. Reaction R08575 (ACP90_03675, ACP90_25560), as in step 2 of module M00007.
(10) From the product of step 8: Sedoheptulose 1,7-bisphosphate => Sedoheptulose 7-phosphate. Sedoheptulose 1,7-bisphosphate + H2O <=> Sedoheptulose 7-phosphate + Orthophosphate (R01845, EC 3.1.3.11, 3.1.3.37). Catalysed by fructose-1,6-bisphosphatase II / sedoheptulose-1,7-bisphosphatase: glpX.
(11) Sedoheptulose 7-phosphate + D-Glyceraldehyde 3-phosphate <=> D-Ribose 5-phosphate + D-Xylulose 5-phosphate. Reaction R01641 (ACP90_04790), as in step 3 of module M00007.
(12) D-Ribose 5-phosphate <=> D-Ribulose 5-phosphate. Reaction R01056 (ACP90_17580), as in step 5 of module M00007.
(13) From the product of step 11: D-Xylulose 5-phosphate <=> D-Ribulose 5-phosphate. Reaction R01529 (ACP90_11275), as in step 4 of module M00007.
(14) D-Ribulose 5-phosphate => D-Ribulose 1,5-bisphosphate. Reaction R01523.

Pentose phosphate pathway (Pentose phosphate cycle) (module M00004, partly present):
(1) beta-D-Glucose 6-phosphate => D-Glucono-1,5-lactone 6-phosphate. beta-D-Glucose 6-phosphate + NADP+ <=> D-Glucono-1,5-lactone 6-phosphate + NADPH + H+ (R02736, EC 1.1.1.363, 1.1.1.49). Catalysed by glucose-6-phosphate 1-dehydrogenase: ACP90_09925. Alternatively: beta-D-Glucose 6-phosphate + NAD+ <=> D-Glucono-1,5-lactone 6-phosphate + NADH + H+ (R10907, EC 1.1.1.363). Catalysed by glucose-6-phosphate 1-dehydrogenase: ACP90_09925.
(2) D-Glucono-1,5-lactone 6-phosphate => 6-Phospho-D-gluconate. Reaction R02035.
(3) 6-Phospho-D-gluconate => D-Ribulose 5-phosphate. 6-Phospho-D-gluconate + NADP+ <=> D-Ribulose 5-phosphate + CO2 + NADPH + H+ (R01528, EC 1.1.1.44). Catalysed by 6-phosphogluconate dehydrogenase: ACP90_05225. Alternatively: 6-Phospho-D-gluconate + NAD+ <=> D-Ribulose 5-phosphate + CO2 + NADH + H+ (R10221, EC 1.1.1.343). Catalysed by 6-phosphogluconate dehydrogenase: ACP90_05225.
(4) D-Ribulose 5-phosphate <=> D-Xylulose 5-phosphate. Reaction R01529 (ACP90_11275), as in step 4 of module M00007.
(5) From the product of step 3: D-Ribulose 5-phosphate <=> D-Ribose 5-phosphate. Reaction R01056 (ACP90_17580), as in step 5 of module M00007.
(6) D-Ribose 5-phosphate + D-Xylulose 5-phosphate <=> Sedoheptulose 7-phosphate + D-Glyceraldehyde 3-phosphate. Reaction R01641 (ACP90_04790), as in step 3 of module M00007.
(7) Sedoheptulose 7-phosphate + D-Glyceraldehyde 3-phosphate <=> D-Erythrose 4-phosphate + D-Fructose 6-phosphate. Reaction R08575 (ACP90_03675, ACP90_25560), as in step 2 of module M00007.
(8) D-Erythrose 4-phosphate + D-Xylulose 5-phosphate <=> D-Fructose 6-phosphate + D-Glyceraldehyde 3-phosphate. Reaction R01067 (ACP90_04790), as in step 1 of module M00007.
(9) D-Fructose 6-phosphate <=> alpha-D-Glucose 6-phosphate. alpha-D-Glucose 6-phosphate <=> D-Fructose 6-phosphate (R13199, EC 5.3.1.9). Catalysed by glucose-6-phosphate isomerase: ACP90_09890.
(10) alpha-D-Glucose 6-phosphate <=> beta-D-Glucose 6-phosphate (R02739, EC 5.3.1.9). Catalysed by glucose-6-phosphate isomerase: ACP90_09890.

Formaldehyde assimilation, serine pathway (module M00346, partly present):
(1) Glycine => L-Serine. 5,10-Methylenetetrahydrofolate + Glycine + H2O <=> Tetrahydrofolate + L-Serine (R00945, EC 2.1.2.1). Catalysed by glycine hydroxymethyltransferase: glyA (ACP90_18020), ACP90_21490.
(2) L-Serine => Hydroxypyruvate. L-Serine + Glyoxylate <=> Hydroxypyruvate + Glycine (R00588, EC 2.6.1.45). Catalysed by alanine-glyoxylate transaminase / serine-glyoxylate transaminase / serine-pyruvate transaminase: ACP90_23570, ACP90_26790.
(3) Hydroxypyruvate => D-Glycerate. Reaction R01388.
(4) D-Glycerate => 2-Phospho-D-glycerate. D-Glycerate + ATP <=> 2-Phospho-D-glycerate + ADP (R08572, EC 2.7.1.165). Catalysed by glycerate 2-kinase: ACP90_03265, ACP90_05615, ACP90_08310.
(5) 2-Phospho-D-glycerate <=> Phosphoenolpyruvate. Reaction R00658 (eno), as in step 5 of module M00002.
(6) Phosphoenolpyruvate => Oxaloacetate. Reaction R00345.
(7) Oxaloacetate <=> (S)-Malate. Reaction R00342 (ACP90_25650), as in step 10 of module M00009.
(8) (S)-Malate => L-Malyl-CoA. Reaction R01256.
(9) L-Malyl-CoA <=> Glyoxylate. Reaction R00473 (ACP90_14745), as in step 10 of module M00373.
(10) Glyoxylate => Glycine. Reaction R00588 (ACP90_23570, ACP90_26790), as in step 2 of module M00346.

Semi-phosphorylative Entner-Doudoroff pathway, gluconate => glycerate-3P (module M00308, partly present):
(1) D-Gluconic acid => 2-Dehydro-3-deoxy-D-gluconate. Reaction R01538.
(2) 2-Dehydro-3-deoxy-D-gluconate => 2-Dehydro-3-deoxy-6-phospho-D-gluconate. ATP + 2-Dehydro-3-deoxy-D-gluconate <=> ADP + 2-Dehydro-3-deoxy-6-phospho-D-gluconate (R01541, EC 2.7.1.45). Catalysed by 2-dehydro-3-deoxygluconokinase: ACP90_01850, ACP90_05380, ACP90_06645.
(3) 2-Dehydro-3-deoxy-6-phospho-D-gluconate <=> D-Glyceraldehyde 3-phosphate + Pyruvate (R05605, EC 4.1.2.14). Catalysed by 2-dehydro-3-deoxyphosphogluconate aldolase / (4S)-4-hydroxy-2-oxoglutarate aldolase: ACP90_09915.
(4) D-Glyceraldehyde 3-phosphate <=> 3-Phospho-D-glyceroyl phosphate. Reaction R01061 (gapA, ACP90_07645, ACP90_23550), as in step 2 of module M00002.
(5) 3-Phospho-D-glyceroyl phosphate <=> 3-Phospho-D-glycerate. Reaction R01512 (pgk), as in step 3 of module M00002.

Further reactions:
- Crotonoyl-CoA <=> (S)-3-Hydroxybutanoyl-CoA. (S)-3-Hydroxybutanoyl-CoA <=> Crotonoyl-CoA + H2O (R03026, EC 4.2.1.150, 4.2.1.17). Catalysed by short-chain-enoyl-CoA hydratase: ACP90_03200, ACP90_08125; 3-hydroxyacyl-CoA dehydrogenase / enoyl-CoA hydratase / 3-hydroxybutyryl-CoA epimerase: ACP90_21660.
- (S)-3-Hydroxybutanoyl-CoA <=> Acetoacetyl-CoA. (S)-3-Hydroxybutanoyl-CoA + NAD+ <=> Acetoacetyl-CoA + NADH + H+ (R01975, EC 1.1.1.35). Catalysed by 3-hydroxyacyl-CoA dehydrogenase / enoyl-CoA hydratase / 3-hydroxybutyryl-CoA epimerase: ACP90_21660; 3-hydroxyacyl-CoA dehydrogenase: ACP90_26685.
- Pyruvate => Oxaloacetate. ATP + Pyruvate + HCO3- <=> ADP + Orthophosphate + Oxaloacetate (R00344, EC 6.4.1.1). Catalysed by pyruvate carboxylase: ACP90_01645.
- alpha-D-Glucose => alpha-D-Glucose 6-phosphate. ATP + alpha-D-Glucose <=> ADP + alpha-D-Glucose 6-phosphate (R01786, EC 2.7.1.2). Catalysed by glucokinase: ACP90_24520, ACP90_27105.
- Glyoxylate + L-Glutamate => 2-Oxoglutarate + Glycine. Glycine + 2-Oxoglutarate <=> Glyoxylate + L-Glutamate (R00372, EC 2.6.1.44). Catalysed by alanine-glyoxylate transaminase / serine-glyoxylate transaminase / serine-pyruvate transaminase: ACP90_23570, ACP90_26790.
- Glyoxylate => Glycine. L-Alanine + Glyoxylate <=> Pyruvate + Glycine (R00369, EC 2.6.1.44). Catalysed by alanine-glyoxylate transaminase / serine-glyoxylate transaminase / serine-pyruvate transaminase: ACP90_23570, ACP90_26790.
- Acetate <=> Acetyl phosphate. ATP + Acetate <=> ADP + Acetyl phosphate (R00315, EC 2.7.2.1). Catalysed by acetate kinase: ACP90_24390.
- Acetate => Acetyl-CoA. ATP + Acetate + CoA <=> AMP + Diphosphate + Acetyl-CoA (R00235, EC 6.2.1.1). Catalysed by acetyl-CoA synthetase: ACP90_00985, ACP90_02520, ACP90_03090.
- Formate + Tetrahydrofolate => 10-Formyltetrahydrofolate. Tetrahydrofolate + Formate + ATP <=> ADP + Orthophosphate + 10-Formyltetrahydrofolate (R00943, EC 6.3.4.3). Catalysed by formate--tetrahydrofolate ligase: ACP90_17720.
- 10-Formyltetrahydrofolate => 5,10-Methenyltetrahydrofolate. 5,10-Methenyltetrahydrofolate + H2O <=> 10-Formyltetrahydrofolate + H+ (R01655, EC 3.5.4.9). Catalysed by methylenetetrahydrofolate dehydrogenase (NADP+) / methenyltetrahydrofolate cyclohydrolase: ACP90_16185.
- 5,10-Methenyltetrahydrofolate => 5,10-Methylenetetrahydrofolate. 5,10-Methylenetetrahydrofolate + NADP+ <=> 5,10-Methenyltetrahydrofolate + NADPH (R01220, EC 1.5.1.5). Catalysed by methylenetetrahydrofolate dehydrogenase (NADP+) / methenyltetrahydrofolate cyclohydrolase: ACP90_16185.
- 5,10-Methylenetetrahydrofolate => 5-Methyltetrahydrofolate. 5-Methyltetrahydrofolate + NAD+ <=> 5,10-Methylenetetrahydrofolate + NADH + H+ (R07168, EC 1.5.1.54). Catalysed by methylenetetrahydrofolate reductase (NADH): ACP90_11350, ACP90_17750.
- 3-Oxopropanoate => Acetyl-CoA. 3-Oxopropanoate + CoA + NAD+ <=> Acetyl-CoA + CO2 + NADH + H+ (R00705, EC 1.2.1.18, 1.2.1.27). Catalysed by malonate-semialdehyde dehydrogenase (acetylating) / methylmalonate-semialdehyde dehydrogenase: ACP90_16580.
- 3-Oxopropanoate => Acetyl-CoA. 3-Oxopropanoate + CoA + NADP+ <=> Acetyl-CoA + CO2 + NADPH + H+ (R00706, EC 1.2.1.18). Catalysed by malonate-semialdehyde dehydrogenase (acetylating) / methylmalonate-semialdehyde dehydrogenase: ACP90_16580.
- Trimethylamine => 2-(Methylthio)ethanesulfonate. Trimethylamine + Coenzyme M <=> 2-(Methylthio)ethanesulfonate + Dimethylamine (R09124, EC 2.1.1.250). Catalysed by trimethylamine---corrinoid protein Co-methyltransferase: ACP90_05185, ACP90_16140, ACP90_26455.
- 6-Phospho-D-gluconate => 2-Dehydro-3-deoxy-6-phospho-D-gluconate. 6-Phospho-D-gluconate <=> 2-Dehydro-3-deoxy-6-phospho-D-gluconate + H2O (R02036, EC 4.2.1.12). Catalysed by phosphogluconate dehydratase: ACP90_09920.
- Oxaloacetate => Phosphoenolpyruvate. ATP + Oxaloacetate <=> ADP + Phosphoenolpyruvate + CO2 (R00341, EC 4.1.1.49). Catalysed by phosphoenolpyruvate carboxykinase (ATP): ACP90_25485.
- D-Ribose 5-phosphate <=> 5-Phospho-alpha-D-ribose 1-diphosphate. ATP + D-Ribose 5-phosphate <=> AMP + 5-Phospho-alpha-D-ribose 1-diphosphate (R01049, EC 2.7.6.1). Catalysed by ribose-phosphate pyrophosphokinase: ACP90_07390.
- (Z)-But-2-ene-1,2,3-tricarboxylate <=> (2S,3R)-3-Hydroxybutane-1,2,3-tricarboxylate. (2S,3R)-3-Hydroxybutane-1,2,3-tricarboxylate <=> (Z)-But-2-ene-1,2,3-tricarboxylate + H2O (R04425, EC 4.2.1.99). Catalysed by aconitate hydratase 2 / 2-methylisocitrate dehydratase: ACP90_02315; aconitate hydratase A / 2-methylisocitrate dehydratase: ACP90_02310.
- (S)-Malate <=> Acetyl-CoA + Glyoxylate. (S)-Malate + CoA <=> Acetyl-CoA + H2O + Glyoxylate (R00472, EC 2.3.3.9). Catalysed by malate synthase: ACP90_22085.
- Pyruvate => Acetyl-CoA. Pyruvate + CoA + NAD+ <=> Acetyl-CoA + CO2 + NADH + H+ (R00209, EC 1.2.1.104). Catalysed by pyruvate dehydrogenase E1 component subunit alpha: ACP90_14355; pyruvate dehydrogenase E1 component subunit beta: ACP90_14360; pyruvate dehydrogenase E1 component: ACP90_18755; dihydrolipoyl dehydrogenase: ACP90_14370, ACP90_25605; pyruvate dehydrogenase E2 component (dihydrolipoyllysine-residue acetyltransferase): ACP90_14365.
- Succinate semialdehyde <=> 4-Hydroxybutanoic acid. 4-Hydroxybutanoic acid + NAD+ <=> Succinate semialdehyde + NADH + H+ (R01644, EC 1.1.1.61). Catalysed by 4-hydroxybutyrate dehydrogenase: ACP90_24770.
- (S)-3-Hydroxybutanoyl-CoA <=> Acetoacetyl-CoA. (S)-3-Hydroxybutanoyl-CoA + NADP+ <=> Acetoacetyl-CoA + NADPH + H+ (R01976, EC 1.1.1.157). Catalysed by 3-hydroxybutyryl-CoA dehydrogenase: ACP90_01130.
- 2-Oxoglutarate => Succinyl-CoA. 2-Oxoglutarate + CoA + NAD+ <=> Succinyl-CoA + CO2 + NADH + H+ (R08549, EC 1.2.1.105). Catalysed by 2-oxoglutarate dehydrogenase E1 component: sucA; dihydrolipoyl dehydrogenase: ACP90_14370, ACP90_25605; 2-oxoglutarate dehydrogenase E2 component (dihydrolipoamide succinyltransferase): ACP90_25625.
- alpha-D-Glucose 6-phosphate <=> beta-D-Fructose 6-phosphate (R02740, EC 5.3.1.9). Catalysed by glucose-6-phosphate isomerase: ACP90_09890.
- L-Serine => Ammonia + Pyruvate. L-Serine <=> Pyruvate + Ammonia (R00220, EC 4.3.1.17, 4.3.1.19). Catalysed by L-serine dehydratase: ACP90_24005; threonine dehydratase: ACP90_10065, eutB (ACP90_14955), ACP90_18065, ACP90_23410.
- Formate => CO2. Formate + NAD+ <=> H+ + CO2 + NADH (R00519, EC 1.17.1.9). Catalysed by formate dehydrogenase major subunit: ACP90_05950, ACP90_10755, ACP90_21105; formate dehydrogenase iron-sulfur subunit: ACP90_05955, ACP90_10760; formate dehydrogenase subunit delta: ACP90_10745; formate dehydrogenase subunit gamma: ACP90_05960, ACP90_10765; formate dehydrogenase beta subunit: ACP90_21110.
- D-Gluconic acid => 6-Phospho-D-gluconate. ATP + D-Gluconic acid <=> ADP + 6-Phospho-D-gluconate (R01737, EC 2.7.1.12). Catalysed by gluconokinase: ACP90_19725.
- Formaldehyde => Formate. S-Formylglutathione + H2O <=> Formate + Glutathione (R00527, EC 3.1.2.12). Catalysed by S-formylglutathione hydrolase: ACP90_15950.
- Formaldehyde => Formate. S-(Hydroxymethyl)glutathione + NAD+ <=> S-Formylglutathione + NADH + H+ (R06983, EC 1.1.1.284). Catalysed by S-(hydroxymethyl)glutathione dehydrogenase / alcohol dehydrogenase: ACP90_15955.
- Formamide => Formate + Ammonia. Formamide + H2O <=> Formate + Ammonia (R00524, EC 3.5.1.49). Catalysed by formamidase: ACP90_20600.
- Links beta-D-Glucose and D-Glucono-1,5-lactone. beta-D-Glucose + NAD+ <=> D-Glucono-1,5-lactone + NADH + H+ (R01520, EC 1.1.1.47). Catalysed by glucose 1-dehydrogenase: ACP90_04675.
- Links beta-D-Glucose and D-Glucono-1,5-lactone. beta-D-Glucose + NADP+ <=> D-Glucono-1,5-lactone + NADPH + H+ (R01521, EC 1.1.1.47). Catalysed by glucose 1-dehydrogenase: ACP90_04675.

Other genes on the map:
- prpB (ACP90_04030): 2-methylisocitrate lyase [K03417; EC 4.1.3.30]

Modules complete in this genome:
- Serine biosynthesis, glycerate-3P => serine (M00020)
- Cysteine biosynthesis, serine => cysteine (M00021)
- Citrate cycle, first carbon oxidation, oxaloacetate => 2-oxoglutarate (M00010)
- Citrate cycle, second carbon oxidation, 2-oxoglutarate => oxaloacetate (M00011)
- Glycolysis, core module involving three-carbon compounds (M00002)
- PRPP biosynthesis, ribose-5P => PRPP (M00005)
- Pentose phosphate pathway, non-oxidative phase, fructose-6P => ribose-5P (M00007)
- Citrate cycle (TCA cycle, Krebs cycle) (M00009)
- Propanoyl-CoA metabolism, propanoyl-CoA => succinyl-CoA (M00741)
- Glycine cleavage system (M00621)
- Pyruvate oxidation, pyruvate => acetyl-CoA (M00307)
- CAM (Crassulacean acid metabolism), light (M00169)
